Arginine and proline metabolism in Fusobacterium nucleatum subsp. nucleatum ATCC 25586
Subsystem of KBase model GCF_000007325.1, a genome-scale metabolic model of Fusobacterium nucleatum subsp. nucleatum ATCC 25586. It holds 8 reactions and 3 genes.
The model file names no subsystems; reactions are grouped by the subsystem or pathway that their identifiers have in BiGG, VMH, KEGG or MetaCyc, so a group may be only a fragment of its pathway.

reaction | equation | compartment | EC | gene rule | PMID
L-glutamate 5-semialdehyde dehydratase (spontaneous) | L-Glutamate5-semialdehyde => H2O + H+ + 1-Pyrroline-5-carboxylate | cytosol | - | - | -
L-Proline:NAD+ 5-oxidoreductase | NADH + 2 H+ + 1-Pyrroline-5-carboxylate => NAD + L-Proline | cytosol | 1.5.1.2 | - | -
L-arginine carboxy-lyase (agmatine-forming) | L-Arginine + H+ => CO2 + Agmatine | cytosol | 4.1.1.19 | FN0501 | -
Urea-1-carboxylate amidohydrolase | H2O + 3 H+ + Allophanate => 2 CO2 + 2 NH3 | cytosol | 3.5.1.54 | FN0437 and FN0436 | -
L-Ornithine:2-oxo-acid aminotransferase | L-Glutamate + L-Glutamate5-semialdehyde => 2-Oxoglutarate + Ornithine | cytosol | 2.6.1.13 | - | -
4-aminobutanal:NAD+ 1-oxidoreductase | NADH + 2 H+ + GABA => H2O + NAD + 4-Aminobutanal | cytosol | 1.2.1.-, 1.2.1.19, 1.2.1.3 | - | -
putrescine:2-oxoglutarate aminotransferase | L-Glutamate + 4-Aminobutanal => 2-Oxoglutarate + Putrescine | cytosol | 2.6.1.29, 2.6.1.82 | - | -
2,3-diketo-5-methylthio-1-phosphopentane degradation reaction | 3 H2O + 2 NAD + 2,3-diketo5-methylthio-1-phosphopentane => 2 NADH + Phosphate + Formate + 4 H+ + 4-methylthio 2-oxobutyrate | cytosol | - | - | -